EMBL GEMs Prevotella shahii DSM 15611 JCM 12083, a genome-scale metabolic model of Prevotella shahii DSM 15611 JCM 12083: subsystems with one or two reactions
The model file names no subsystems; reactions are grouped by the subsystem or pathway that their identifiers have in BiGG, VMH, KEGG or MetaCyc, so a group may be only a fragment of its pathway.

2PG transport
1. D Glycerate 2 phosphate transport inout via proton symport
   H+ [extracellular space] + D-Glycerate 2-phosphate [extracellular space] <=> D-Glycerate 2-phosphate [cytosol] + H+ [cytosol]

Ubiquinone and other terpenoid-quinone biosynthesis
1. 2 succinyl 6 hydroxy 2 4 cyclohexadiene 1 carboxylate synthase, EC 2.2.1.9, 2.5.1.64, 4.1.1.71
   2-Oxoglutarate + H+ + Isochorismate => 2-Succinyl-6-hydroxy-2,4-cyclohexadiene-1-carboxylate + CO2 + Pyruvate  (cytosol)
   Genes: WP_025815311.1

Nucleotides and nucleic acids
1. 3  nucleotidase  3  cMP, EC 3.1.3.6
   H2O + 3'-cmp => Cytidine + Phosphate  (cytosol)
   Genes: WP_025815713.1
2. NAD kinase  dTTP, EC 2.7.1.23
   DTTP + Nicotinamide adenine dinucleotide => DTDP + H+ + Nicotinamide adenine dinucleotide phosphate  (cytosol)

Tyrosine metabolism
1. 5 carboxymethyl 2 hydroxymuconate delta isomerase, EC 5.3.3.10
   5-Carboxymethyl-2-hydroxymuconate => 5-Carboxy-2-oxohept-3-enedioate  (cytosol)
2. 2-hydroxyhepta-2,4-diene-1,7-dioate isomerase
   2-Hydroxyhepta-2-4-dienedioate <=> 2-Oxohept-3-ene-1,7-dioate  (cytosol)
   Genes: WP_025816606.1

Lipids
1. Acetyl CoA C acyltransferase  decanoyl CoA, EC 2.3.1.16
   Acetyl-CoA + Decanoyl CoA <=> 3-Oxododecanoyl-CoA + Coenzyme A  (cytosol)
2. Acyl CoA dehydrogenase  decanoyl CoA, EC 1.1.1, 1.3.99.3
   Nicotinamide adenine dinucleotide + Decanoyl CoA <=> Trans-Dec-2-enoyl-CoA + H+ + Nicotinamide adenine dinucleotide - reduced  (cytosol)
   Genes: WP_025816025.1

Aminosugars metabolism
1. Phosphoacetylglucosamine mutase, EC 5.4.2.3
   N-Acetyl-D-glucosamine 6-phosphate <=> N-Acetyl-D-glucosamine 1-phosphate  (cytosol)

Fatty Acid Degradation
1. Acyl-CoA dehydrogenase (butanoyl-CoA), EC 1.3.99.2
   Crotonoyl-CoA + H+ + Nicotinamide adenine dinucleotide - reduced => Butanoyl-CoA + Nicotinamide adenine dinucleotide  (cytosol)
   Genes: WP_025816025.1
2. Acyl-CoA dehydrogenase (hexanoyl-CoA), EC 1.3.1.44
   H+ + Trans-Hex-2-enoyl-CoA + Nicotinamide adenine dinucleotide - reduced => Hexanoyl-CoA (n-C6:0CoA) + Nicotinamide adenine dinucleotide  (cytosol)
   Genes: WP_025816025.1

Propanoate metabolism
1. Acetyl-CoA synthase (propionate), EC 6.2.1.17
   ATP + Coenzyme A + Propionate (n-C3:0) => AMP + Propanoyl-CoA + Diphosphate  (cytosol)
   Genes: WP_025816350.1
2. Propionyl-CoA carboxylase, EC 6.4.1.3
   ATP + Bicarbonate + Propanoyl-CoA => ADP + H+ + (S)-Methylmalonyl-CoA + Phosphate  (cytosol)

Nucleotides
1. Adenylate kinase (d form)
   DAMP + DATP <=> 2 DADP  (cytosol)
   Genes: WP_025815699.1

Thiamine metabolism
1. 4 amino 5 hydroxymethyl 2 methylpyrimidine synthetase
   5-amino-1-(5-phospho-D-ribosyl)imidazole + 2 H+ => 4-Amino-5-hydroxymethyl-2-methylpyrimidine + Glycolaldehyde + Phosphate  (cytosol)

IMP Biosynthesis
1. Phosphoribosylaminoimidazole carboxylase, EC 4.1.1.21
   5-amino-1-(5-phospho-D-ribosyl)imidazole + CO2 <=> 5-amino-1-(5-phospho-D-ribosyl)imidazole-4-carboxylate + H+  (cytosol)
   Genes: purE [WP_025816136_1]

Glycerolipid metabolism
1. Alcohol dehydrogenase  glycerol  NADP, EC 1.1.1.72
   D-Glyceraldehyde + H+ + Nicotinamide adenine dinucleotide phosphate - reduced => Glycerol + Nicotinamide adenine dinucleotide phosphate  (cytosol)
   Genes: QME03_RS03310 [WP_025815926_1]

Ubiquinone Biosynthesis
1. S-adenosylmethione:2-demthylmenaquinone methyltransferase (menaquinone 8)
   2-Demethylmenaquinone 8 + S-Adenosyl-L-methionine + H+ => S-Adenosyl-L-homocysteine + Menaquinol 8  (cytosol)

Starch metabolism
1. Amylose hydrolysis by alpha-1,4-amylase
   199 H2O + Amylose (n=300 repeat units, alpha-1,4-glc) => 100 D-Glucose + 100 Maltose  (extracellular space)
   Genes: WP_025815149.1

ATP-driven transport
1. L-arginine transport via ABC system, EC 3.6.3.21
   ATP [cytosol] + H2O [cytosol] + L-Arginine [extracellular space] => ADP [cytosol] + L-Arginine [cytosol] + H+ [cytosol] + Phosphate [cytosol]

Starch and sucrose metabolism
1. Beta-glucosidase, EC 3.2.1.74
   H2O + Cellobiose => 2 D-Glucose  (cytosol)
   Genes: WP_084614332.1
2. Maltose phosphorylase, EC 2.4.1.8
   Maltose + Phosphate => D-Glucose + Beta D Glucose 1 phosphate  (cytosol)

Cellulose Metabolism
1. Celluase
   2 H2O + Cellulose (n=6 repeating units) => 3 Cellobiose  (cytosol)

Alternate Carbon and Nitrogen source, Amines and Polyamines Metabolism
1. CHOLINE-SULFATASE-RXN, EC 3.1.6.6
   H2O + Choline sulfate => Choline + H+ + Sulfate  (cytosol)
   Genes: WP_025817227.1

Folate biosynthesis
1. Dihydroneopterin aldolase
   Dihydroneopterin => Glycolaldehyde + 2 Amino 4 hydroxy 6 hydroxymethyl 7 8 dihydropteridine  (cytosol)
   Genes: WP_025815932.1 or folB [WP_025815938_1]
2. PABB, EC 2.6.1.85
   Chorismate + Ammonium => 4-amino-4-deoxychorismate + H2O  (cytosol)

Fatty acid synthesis
1. Fatty acid biosynthesis (n-C20:0)
   3 H+ + Malonyl-[acyl-carrier protein] + 2 Nicotinamide adenine dinucleotide phosphate - reduced + Octadecanoyl-ACP (n-C18:0ACP) => Acyl carrier protein + CO2 + H2O + 2 Nicotinamide adenine dinucleotide phosphate + Eicosanoyl-ACP (n-C20:0)  (cytosol)

Energy Metabolism
1. Quinon:iron(III) oxidoreductase
   2 Fe3+ [extracellular space] + Ubiquinol [cytosol] => 2 Fe2+ [extracellular space] + 2 H+ [extracellular space] + Ubiquinone [cytosol]
2. NAD:FAD oxidoreductase
   Flavin adenine dinucleotide reduced + 2 Nicotinamide adenine dinucleotide + Ferredoxin (reduced form 4:2) <=> Flavin adenine dinucleotide oxidized + 2 Nicotinamide adenine dinucleotide - reduced + Ferredoxin (oxidized form 4:2)  (cytosol)
   Genes: WP_025816027.1 and QME03_RS05450 [WP_025816028_1]

Citric Acid Cycle
1. Fumarase, EC 4.2.1.2
   Fumarate + H2O <=> L-Malate  (cytosol)
   Genes: WP_044075695.1
2. 2 oxoglutarate decarboxylase, EC 4.1.1.71
   2-Oxoglutarate + H+ => CO2 + Succinic semialdehyde  (cytosol)
   Genes: WP_025815311.1

Glycine, serine and threonine metabolism
1. Glycine-cleavage complex, EC 1.4.4.2
   Glycine + H+ + Lipoylprotein => CO2 + S Aminomethyldihydrolipoylprotein  (cytosol)

One carbon pool by folate
1. Glycine cleavage complex, EC 2.1.2.10
   5,6,7,8-Tetrahydrofolate + S Aminomethyldihydrolipoylprotein => 5,10-Methylenetetrahydrofolate + Ammonium + Dihydrolipolprotein  (cytosol)
   Genes: gcvT [WP_025815556_1]

Glucan Metabolism
1. Glucan hydrolysis by beta-1,4- and beta-1,3 glucosidase
   3 H2O + Beta-1,3/1,4-glucan (Barley, n=4, Glc beta1->3,4 Glc) => 4 D-Glucose  (cytosol)
   Genes: WP_084614332.1
2. Glucan hydrolysis by beta-1,4- and beta-1,3 glucosidase
   5 H2O + Beta-1,3/1,4-glucan (Barley, n=6, Glc beta1->3,4 Glc) => 6 D-Glucose  (cytosol)
   Genes: WP_084614332.1

Glyoxylate Metabolism
1. Glycerate kinase, EC 2.7.1.31
   ATP + (R)-Glycerate => 3-Phospho-D-glycerate + ADP + H+  (cytosol)

Glycogen Metabolism
1. Glycogen hydrolysis by samylases
   1124 H2O + Glycogen (n=1500 repeat units) (glc alpha 1,4/6 glc) => 750 D-Glucose + 375 Maltose  (extracellular space)
   Genes: WP_025815149.1

Methylglyoxal Metabolism
1. Methylglyoxal synthase, EC 4.2.3.3
   Dihydroxyacetone phosphate => Methylglyoxal + Phosphate  (cytosol)
   Genes: QME03_RS05860 [WP_025816079_1] (can also be spontaneous)
2. Glyoxalase III, EC 4.2.1.130
   H2O + Methylglyoxal => H+ + D-Lactate  (cytosol)

Glutathione metabolism
1. Glutathione peridoxase, EC 1.11.1.9
   2 Reduced glutathione + Hydrogen peroxide => Oxidized glutathione + 2 H2O  (cytosol)
   Genes: WP_025815829.1 or WP_025817216.1

Hydrogen production
1. Bidirectional [NiFe] Hydrogenase, EC 1.12.1.5
   H2 + Nicotinamide adenine dinucleotide phosphate => H+ + Nicotinamide adenine dinucleotide phosphate - reduced  (cytosol)

Nitrite metabolism
1. Hydroxylamine reductase, EC 1.7.99.1
   2 H+ + Nicotinamide adenine dinucleotide - reduced + Hydroxylamine => H2O + Nicotinamide adenine dinucleotide + Ammonium  (cytosol)
   Genes: WP_025815830.1
2. NTRARz
   Nitrate + Reduced thioredoxin => H2O + Nitrite + Oxidized thioredoxin  (cytosol)
   Genes: WP_025816989.1

Butanoate metabolism
1. HCO3 equilibration reaction, EC 4.2.1.1
   CO2 + H2O <=> H+ + Bicarbonate  (cytosol)
   Genes: none (spontaneous)

Amino acids and related molecules
1. Imidazolonepropionase, EC 3.5.2, 3.5.2.7
   H2O + 4-Imidazolone-5-propanoate => N-Formimidoyl-L-glutamate  (cytosol)

Laminarine Metabolism
1. Laminaribiase
   H2O + Laminaribiose => 2 D-Glucose  (cytosol)
   Genes: WP_084614332.1

Fructose and mannose metabolism
1. Mannose 1 phosphate guanylyltransferase, EC 2.7.7.13
   GTP + H+ + D-Mannose 1-phosphate => GDP-D-mannose + Diphosphate  (cytosol)
   Genes: QME03_RS07060 [WP_025816074_1] or WP_044075913.1

Terpenoid backbone biosynthesis
1. 2C-methyl-D-erythritol 2,4 cyclodiphosphate dehydratase
   2-C-methyl-D-erythritol 2,4-cyclodiphosphate + Nicotinamide adenine dinucleotide phosphate - reduced => 1-hydroxy-2-methyl-2-(E)-butenyl 4-diphosphate + H2O + Nicotinamide adenine dinucleotide phosphate  (cytosol)
   Genes: WP_044075812.1

Other
1. Ammomnium proton dissociation
   H+ + Ammonia <=> Ammonium  (cytosol)
   Genes: none (spontaneous)

Biomass and maintenance functions
1. Nucleoside-triphosphatase (ATP), EC 3.6.4.9
   ATP + H2O => ADP + H+ + Phosphate  (cytosol)
   Genes: ftsH [WP_025815197_1] or WP_025815272.1 or WP_025816871.1
2. ATP maintenance requirement, EC 3.6.1.15, 3.6.1.3, 3.6.1.5
   ATP + H2O => ADP + H+ + Phosphate  (cytosol)
   Genes: none (spontaneous)

Nitrate Reduction Pathway
1. Nitrite Reductase (hydroxylamine forming)
   5 H+ + Nitrite + 2 Ferredoxin (reduced form 4:2) => H2O + 2 Ferredoxin (oxidized form 4:2) + Hydroxylamine  (cytosol)

Photorespiration/Glyoxylate Degredation
1. Oxalate decarboxylase, EC 4.1.1.2
   H+ + Oxalate => CO2 + Formate  (cytosol)
   Genes: WP_025817617.1

Gluconeogenesis
1. Pyruvate dehydrogenase (lipoamide), EC 1.2.4.1
   H+ + Pyruvate + Lipoamide => CO2 + S-Acetyldihydrolipoamide  (cytosol)
   Genes: WP_025815559.1
2. Pyruvate dehydrogenase (dihydrolipoamide) reversible, EC 2.3.1.12
   Coenzyme A + S-Acetyldihydrolipoamide <=> Acetyl-CoA + Dihydrolipoamide  (cytosol)

TCA cycle
1. Pyruvate dehydrogenase (dihydrolipoamide dehydrogenase) reversible, EC 1.8.1.4
   Nicotinamide adenine dinucleotide + Dihydrolipoamide => H+ + Nicotinamide adenine dinucleotide - reduced + Lipoamide  (cytosol)
   Genes: WP_025815559.1

Carbohydrates and related molecules
1. B phosphoglucomutase, EC 5.4.2.6
   Beta D glucose 6 phosphate <=> Beta D Glucose 1 phosphate  (cytosol)
   Genes: WP_025815177.1

Central Metabolism
1. Pyruvate,phosphate dikinase., EC 2.7.9.1
   ATP + Phosphate + Pyruvate => AMP + H+ + Phosphoenolpyruvate + Diphosphate  (cytosol)
   Genes: ppdK [WP_025815226_1]

Pentose and glucuronate interconversions
1. Ribitol transport in via proton symporter
   H+ [extracellular space] + Ribitol [extracellular space] => H+ [cytosol] + Ribitol [cytosol]
2. Ribitol dehydrogenase, EC 1.1.1.56
   Nicotinamide adenine dinucleotide + Ribitol <=> H+ + Nicotinamide adenine dinucleotide - reduced + D-Ribulose  (cytosol)

Cofactor Metabolism
1. SHCHCS
   Isochorismate + Succinic semialdehyde => 2-Succinyl-6-hydroxy-2,4-cyclohexadiene-1-carboxylate + Pyruvate  (cytosol)

Glyoxylate and dicarboxylate metabolism
1. Serine-glyoxilate aminotransferase, EC 2.6.1.45
   Glyoxylate + L-Serine <=> Glycine + Hydroxypyruvate  (cytosol)

FUM transport
1. Succinate:fumarate antiporter
   Succinate [cytosol] + Fumarate [extracellular space] <=> Fumarate [cytosol] + Succinate [extracellular space]
   Genes: WP_025817442.1

Sulfur metabolism
1. Sulfite reductase (menaquinol) periplasmic
   3 Menaquinol 8 [cytosol] + 2 H+ [periplasm] + Sulfite [periplasm] => 3 Menaquinone 8 [cytosol] + 3 H2O [periplasm] + Hydrogen sulfide [periplasm]

Cofactor and Prosthetic Group Metabolism
1. Hydrogen peroxide reductase (thioredoxin), EC 1.11.1.16
   Hydrogen peroxide + Reduced thioredoxin => 2 H2O + Oxidized thioredoxin  (cytosol)
   Genes: (bcp [WP_025815220_1] and WP_025815650.1) or (bcp [WP_025815220_1] and QME03_RS05775 [WP_025815709_1]) or (bcp [WP_025815220_1] and WP_025816583.1)

Glycine, serine, alanine, and threonine metabolism
1. L-allo-Threonine Aldolase, EC 4.1.2.5
   L-Allo-threonine => Acetaldehyde + Glycine  (cytosol)
   Genes: WP_025815309.1
2. Threonine aldolase, EC 4.1.2.5
   L-Threonine => Acetaldehyde + Glycine  (cytosol)
   Genes: WP_025815309.1

Aminosugar metabolism
1. UDP-N-acetyl-D-glucosamine 2-epimerase (Hydrolysis), EC 5.1.3.7
   H2O + UDP-N-acetyl-D-glucosamine => N-Acetyl-D-mannosamine + H+ + UDP  (cytosol)
   Genes: WP_025816663.1

Valine, leucine, and isoleucine metabolism
1. Valine transaminase, EC 2.6.1.6
   2-Oxoglutarate + L-Valine <=> 3-Methyl-2-oxobutanoate + L-Glutamate  (cytosol)